A KEGG organism pathway
Organism: Pelagerythrobacter marensis (Prokaryotes > Bacteria > Alphaproteobacteria > Pelagerythrobacter)
Derived from the reference map by orthology, which does not show that the pathway is active here.

Reaction sequence 1
(1) ADP => dADP. dADP + Thioredoxin disulfide + H2O <=> Thioredoxin + ADP (R02017, EC 1.17.4.1). Catalysed by ribonucleoside-diphosphate reductase alpha chain: AM2010_2514; ribonucleoside-diphosphate reductase beta chain: AM2010_2520.
(2) dADP <=> dATP. ATP + dADP <=> ADP + dATP (R01137, EC 2.7.4.6). Catalysed by nucleoside-diphosphate kinase: AM2010_1754.
(3) New starting compound: GDP => dGDP. dGDP + Thioredoxin disulfide + H2O <=> GDP + Thioredoxin (R02019, EC 1.17.4.1). Catalysed by ribonucleoside-diphosphate reductase alpha chain: AM2010_2514; ribonucleoside-diphosphate reductase beta chain: AM2010_2520.
(4) dGDP <=> dGTP. ATP + dGDP <=> ADP + dGTP (R01857, EC 2.7.4.6). Catalysed by nucleoside-diphosphate kinase: AM2010_1754.
(5) New starting compound: CDP => dCDP. dCDP + Thioredoxin disulfide + H2O <=> Thioredoxin + CDP (R02024, EC 1.17.4.1). Catalysed by ribonucleoside-diphosphate reductase alpha chain: AM2010_2514; ribonucleoside-diphosphate reductase beta chain: AM2010_2520.
(6) dCDP <=> dCTP. ATP + dCDP <=> ADP + dCTP (R02326, EC 2.7.4.6). Catalysed by nucleoside-diphosphate kinase: AM2010_1754.
(7) New starting compound: UDP <=> dUDP. dUDP + Thioredoxin disulfide + H2O <=> Thioredoxin + UDP (R02018, EC 1.17.4.1). Catalysed by ribonucleoside-diphosphate reductase alpha chain: AM2010_2514; ribonucleoside-diphosphate reductase beta chain: AM2010_2520.
(8) dUDP <=> dUTP. ATP + dUDP <=> ADP + dUTP (R02331, EC 2.7.4.6). Catalysed by nucleoside-diphosphate kinase: AM2010_1754.

Reaction sequence 2
(1) UDP <=> dUDP. Reaction R02018 (AM2010_2514, AM2010_2520), as in step 7 of reaction sequence 1.
(2) dUDP <=> dUTP. Reaction R02331 (AM2010_1754), as in step 8 of reaction sequence 1.
(3) dUTP => dUMP. dUTP + H2O <=> dUMP + Diphosphate (R02100, EC 3.6.1.23). Catalysed by dUTP diphosphatase: AM2010_2694.
(4) dUMP => dTMP. dUMP + 5,10-Methylenetetrahydrofolate <=> Dihydrofolate + dTMP (R02101, EC 2.1.1.45). Catalysed by thymidylate synthase: AM2010_1062.
(5) dTMP => dTDP. ATP + dTMP <=> ADP + dTDP (R02094, EC 2.7.4.9). Catalysed by dTMP kinase: AM2010_952.
(6) dTDP <=> dTTP. ATP + dTDP <=> ADP + dTTP (R02093, EC 2.7.4.6). Catalysed by nucleoside-diphosphate kinase: AM2010_1754.

Reaction sequence 3
(1) IMP => Xanthosine 5'-phosphate. IMP + NAD+ + H2O <=> Xanthosine 5'-phosphate + NADH + H+ (R01130, EC 1.1.1.205). Catalysed by IMP dehydrogenase: AM2010_572.
(2) Xanthosine 5'-phosphate => GMP. ATP + Xanthosine 5'-phosphate + Ammonia <=> AMP + Diphosphate + GMP (R01230, EC 6.3.5.2). Catalysed by GMP synthase (glutamine-hydrolysing): AM2010_1564, AM2010_2503. Alternatively: ATP + Xanthosine 5'-phosphate + L-Glutamine + H2O <=> AMP + Diphosphate + GMP + L-Glutamate (R01231, EC 6.3.5.2). Catalysed by GMP synthase (glutamine-hydrolysing): AM2010_1564, AM2010_2503.
(3) GMP <=> GDP. ATP + GMP <=> ADP + GDP (R00332, EC 2.7.4.8). Catalysed by guanylate kinase: AM2010_198.
(4) GDP <=> GTP. ATP + GDP <=> ADP + GTP (R00330, EC 2.7.4.6). Catalysed by nucleoside-diphosphate kinase: AM2010_1754.

Reaction sequence 4
(1) UMP <=> UDP. ATP + UMP <=> ADP + UDP (R00158, EC 2.7.4.22). Catalysed by uridylate kinase: AM2010_732.
(2) UDP <=> UTP. ATP + UDP <=> ADP + UTP (R00156, EC 2.7.4.6). Catalysed by nucleoside-diphosphate kinase: AM2010_1754.
(3) UTP => CTP. ATP + UTP + Ammonia <=> ADP + Orthophosphate + CTP (R00571, EC 6.3.4.2). Catalysed by CTP synthase: AM2010_659. Alternatively: ATP + UTP + L-Glutamine + H2O <=> ADP + Orthophosphate + CTP + L-Glutamate (R00573, EC 6.3.4.2). Catalysed by CTP synthase: AM2010_659.
(4) CTP <=> CDP. ATP + CDP <=> ADP + CTP (R00570, EC 2.7.4.6). Catalysed by nucleoside-diphosphate kinase: AM2010_1754.

Reaction sequence 5
(1) IMP => N6-(1,2-Dicarboxyethyl)-AMP. GTP + IMP + L-Aspartate <=> GDP + Orthophosphate + N6-(1,2-Dicarboxyethyl)-AMP (R01135, EC 6.3.4.4). Catalysed by adenylosuccinate synthase: AM2010_1249.
(2) N6-(1,2-Dicarboxyethyl)-AMP => AMP. N6-(1,2-Dicarboxyethyl)-AMP <=> Fumarate + AMP (R01083, EC 4.3.2.2). Catalysed by adenylosuccinate lyase: AM2010_614.
(3) AMP <=> ADP. ATP + AMP <=> 2 ADP (R00127, EC 2.7.4.3). Catalysed by adenylate kinase: AM2010_522.
(4) ADP <=> ATP. ATP + NDP <=> ADP + Nucleoside triphosphate (R00331, EC 2.7.4.6). Catalysed by nucleoside-diphosphate kinase: AM2010_1754.

Reaction sequence 6 (genes listed for only part of it)
(1) AMP => IMP. Reaction R00181. No gene is listed for this step.
(2) IMP => Inosine. IMP + H2O <=> Inosine + Orthophosphate (R01126, EC 3.1.3.5). Catalysed by 5'-nucleotidase: AM2010_2496; 5'/3'-nucleotidase: AM2010_272.
(3) From the substrate of step 1: AMP => Adenosine. AMP + H2O <=> Adenosine + Orthophosphate (R00183, EC 3.1.3.5). Catalysed by 5'-nucleotidase: AM2010_2496; 5'/3'-nucleotidase: AM2010_272.
(4) Adenosine => Inosine. Adenosine + H2O <=> Inosine + Ammonia (R01560, EC 3.5.4.4). Catalysed by purine-nucleoside/S-methyl-5'-thioadenosine phosphorylase / adenosine deaminase: AM2010_2128.
(5) Inosine <=> Hypoxanthine. Inosine + Orthophosphate <=> Hypoxanthine + alpha-D-Ribose 1-phosphate (R01863, EC 2.4.2.1). Catalysed by purine-nucleoside/S-methyl-5'-thioadenosine phosphorylase / adenosine deaminase: AM2010_2128.
(6) Hypoxanthine => Xanthine. Reaction R01768 or R01769. No gene is listed for this step.
(7) Xanthine => Urate. Reaction R02103 or R02107. No gene is listed for this step.

Reaction sequence 7 (genes listed for only part of it)
(1) GMP => Guanosine. GMP + H2O <=> Guanosine + Orthophosphate (R01227, EC 3.1.3.5). Catalysed by 5'-nucleotidase: AM2010_2496; 5'/3'-nucleotidase: AM2010_272.
(2) Guanosine <=> Guanine. Guanosine + Orthophosphate <=> Guanine + alpha-D-Ribose 1-phosphate (R02147, EC 2.4.2.1). Catalysed by purine-nucleoside/S-methyl-5'-thioadenosine phosphorylase / adenosine deaminase: AM2010_2128.
(3) Guanine => Xanthine. Reaction R01676. No gene is listed for this step.
(4) Xanthine => Urate. Reaction R02103 or R02107. No gene is listed for this step.

Further reactions
* AMP => Adenine. AMP + H2O <=> Adenine + D-Ribose 5-phosphate (R00182, EC 3.2.2.4). Catalysed by AMP nucleosidase: AM2010_652.
* Adenine <=> AMP. AMP + Diphosphate <=> Adenine + 5-Phospho-alpha-D-ribose 1-diphosphate (R00190, EC 2.4.2.7). Catalysed by adenine phosphoribosyltransferase: AM2010_2124.
* dGTP => Deoxyguanosine. dGTP + H2O <=> Deoxyguanosine + Triphosphate (R01856, EC 3.1.5.1). Catalysed by dGTPase: AM2010_1267.
* dGMP => Deoxyguanosine. dGMP + H2O <=> Deoxyguanosine + Orthophosphate (R01968, EC 3.1.3.5). Catalysed by 5'-nucleotidase: AM2010_2496; 5'/3'-nucleotidase: AM2010_272.
* dGMP <=> dGDP. ATP + dGMP <=> ADP + dGDP (R02090, EC 2.7.4.8). Catalysed by guanylate kinase: AM2010_198.
* UMP => Uridine. UMP + H2O <=> Uridine + Orthophosphate (R00963, EC 3.1.3.5). Catalysed by 5'-nucleotidase: AM2010_2496; 5'/3'-nucleotidase: AM2010_272.
* CMP => Cytidine. CMP + H2O <=> Cytidine + Orthophosphate (R00511, EC 3.1.3.5). Catalysed by 5'-nucleotidase: AM2010_2496; 5'/3'-nucleotidase: AM2010_272.
* CMP <=> CDP. ATP + CMP <=> ADP + CDP (R00512, EC 2.7.4.25). Catalysed by CMP/dCMP kinase: AM2010_634.
* Cytidine => Uridine. Cytidine + H2O <=> Uridine + Ammonia (R01878, EC 3.5.4.5). Catalysed by cytidine deaminase: AM2010_2652.
* dUMP => dUDP. ATP + dUMP <=> ADP + dUDP (R02098, EC 2.7.4.9). Catalysed by dTMP kinase: AM2010_952.
* dUMP => Deoxyuridine. dUMP + H2O <=> Deoxyuridine + Orthophosphate (R02102, EC 3.1.3.5). Catalysed by 5'-nucleotidase: AM2010_2496; 5'/3'-nucleotidase: AM2010_272.
* Deoxyuridine => dUMP. ATP + Deoxyuridine <=> ADP + dUMP (R02099, EC 2.7.1.21). Catalysed by thymidine kinase: AM2010_1560.
* dCMP => Deoxycytidine. dCMP + H2O <=> Deoxycytidine + Orthophosphate (R01664, EC 3.1.3.5). Catalysed by 5'-nucleotidase: AM2010_2496; 5'/3'-nucleotidase: AM2010_272.
* dCMP <=> dCDP. ATP + dCMP <=> ADP + dCDP (R01665, EC 2.7.4.25). Catalysed by CMP/dCMP kinase: AM2010_634.
* Deoxycytidine => Deoxyuridine. Deoxycytidine + H2O <=> Deoxyuridine + Ammonia (R02485, EC 3.5.4.5). Catalysed by cytidine deaminase: AM2010_2652.
* dCTP => dUTP. dCTP + H2O <=> dUTP + Ammonia (R02325, EC 3.5.4.13). Catalysed by dCTP deaminase: AM2010_2318.
* dTMP => Thymidine. dTMP + H2O <=> Thymidine + Orthophosphate (R01569, EC 3.1.3.5). Catalysed by 5'-nucleotidase: AM2010_2496; 5'/3'-nucleotidase: AM2010_272.
* Thymidine => dTMP. ATP + Thymidine <=> ADP + dTMP (R01567, EC 2.7.1.21). Catalysed by thymidine kinase: AM2010_1560.
* dTTP => dTMP. dTTP + H2O <=> dTMP + Diphosphate (R11323, EC 3.6.1.9, 3.6.1.-). Catalysed by nucleoside triphosphate diphosphatase: AM2010_958; nucleoside triphosphate pyrophosphatase: AM2010_1128, AM2010_2248.
* Adenosine <=> Adenine. Adenosine + Orthophosphate <=> Adenine + alpha-D-Ribose 1-phosphate (R01561, EC 2.4.2.1). Catalysed by purine-nucleoside/S-methyl-5'-thioadenosine phosphorylase / adenosine deaminase: AM2010_2128.
* Xanthosine 5'-phosphate => Xanthosine. Xanthosine 5'-phosphate + H2O <=> Xanthosine + Orthophosphate (R02719, EC 3.1.3.5). Catalysed by 5'-nucleotidase: AM2010_2496; 5'/3'-nucleotidase: AM2010_272.
* ATP => AMP. ATP + H2O <=> AMP + Diphosphate (R00087, EC 3.6.1.9). Catalysed by nucleoside triphosphate diphosphatase: AM2010_958.
* GTP => GMP. GTP + H2O <=> GMP + Diphosphate (R00426, EC 3.6.1.9). Catalysed by nucleoside triphosphate diphosphatase: AM2010_958.
* UTP => UMP. UTP + H2O <=> UMP + Diphosphate (R00662, EC 3.6.1.9, 3.6.1.-). Catalysed by nucleoside triphosphate diphosphatase: AM2010_958; nucleoside triphosphate pyrophosphatase: AM2010_1128, AM2010_2248.
* CTP => CMP. CTP + H2O <=> CMP + Diphosphate (R00515, EC 3.6.1.9, 3.6.1.-). Catalysed by nucleoside triphosphate diphosphatase: AM2010_958; nucleoside triphosphate pyrophosphatase: AM2010_1128, AM2010_2248.
* XTP => Xanthosine 5'-phosphate. XTP + H2O <=> Xanthosine 5'-phosphate + Diphosphate (R02720, EC 3.6.1.66). Catalysed by XTP/dITP diphosphohydrolase: AM2010_898.
* dIDP <=> dITP. ATP + dIDP <=> ADP + dITP (R03530, EC 2.7.4.6). Catalysed by nucleoside-diphosphate kinase: AM2010_1754.
* dITP => 2'-Deoxyinosine 5'-phosphate. dITP + H2O <=> 2'-Deoxyinosine 5'-phosphate + Diphosphate (R03531, EC 3.6.1.66). Catalysed by XTP/dITP diphosphohydrolase: AM2010_898.
* 2'-Deoxyinosine 5'-phosphate => Deoxyinosine. 2'-Deoxyinosine 5'-phosphate + H2O <=> Deoxyinosine + Orthophosphate (R12958, EC 3.1.3.5). Catalysed by 5'-nucleotidase: AM2010_2496; 5'/3'-nucleotidase: AM2010_272.
* IDP <=> ITP. ATP + IDP <=> ADP + ITP (R00722, EC 2.7.4.6). Catalysed by nucleoside-diphosphate kinase: AM2010_1754.
* dAMP <=> dADP. ATP + dAMP <=> ADP + dADP (R01547, EC 2.7.4.3). Catalysed by adenylate kinase: AM2010_522.
* dAMP => Deoxyadenosine. dAMP + H2O <=> Deoxyadenosine + Orthophosphate (R02088, EC 3.1.3.5). Catalysed by 5'-nucleotidase: AM2010_2496; 5'/3'-nucleotidase: AM2010_272.

This pathway is Nucleotide metabolism - Pelagerythrobacter marensis.
KEGG pathway amx01232
Class: Pathway map

Modules complete in this genome
* Adenine ribonucleotide biosynthesis, IMP => ADP,ATP (M00049)
* Guanine ribonucleotide biosynthesis, IMP => GDP,GTP (M00050)
* Pyrimidine ribonucleotide biosynthesis, UMP => UDP/UTP,CDP/CTP (M00052)
* Deoxyribonucleotide biosynthesis, ADP/GDP/CDP/UDP => dATP/dGTP/dCTP/dUTP (M00053)
* Pyrimidine deoxyribonucleotide biosynthesis, UDP => dTTP (M00938)
